A KEGG organism pathway
Organism: Pseudoalteromonas sp. Xi13 (Prokaryotes > Bacteria > other Gammaproteobacteria > Pseudoalteromonas)
Derived from the reference map by orthology, which does not show that the pathway is active here.
Only part of this genome's gene assignments is listed here.

## Reaction sequence 1
1. 3-Phospho-D-glycerate <=> 3-Phosphonooxypyruvate. 3-Phospho-D-glycerate + NAD+ <=> 3-Phosphonooxypyruvate + NADH + H+ (R01513, EC 1.1.1.95). Catalysed by D-3-phosphoglycerate dehydrogenase / 2-oxoglutarate reductase: EJ103_12775.
2. 3-Phosphonooxypyruvate <=> O-Phospho-L-serine. O-Phospho-L-serine + 2-Oxoglutarate <=> 3-Phosphonooxypyruvate + L-Glutamate (R04173, EC 2.6.1.52). Catalysed by phosphoserine aminotransferase: serC (EJ103_07840).
3. O-Phospho-L-serine => L-Serine. O-Phospho-L-serine + H2O <=> L-Serine + Orthophosphate (R00582, EC 3.1.3.3). Catalysed by phosphoserine phosphatase: serB (EJ103_12800).

## Further reactions
* L-Homoserine => O-Phospho-L-homoserine. ATP + L-Homoserine <=> ADP + O-Phospho-L-homoserine (R01771, EC 2.7.1.39). Catalysed by homoserine kinase: EJ103_03675.
* O-Phospho-L-homoserine => L-Threonine. O-Phospho-L-homoserine + H2O <=> L-Threonine + Orthophosphate (R01466, EC 4.2.3.1). Catalysed by threonine synthase: EJ103_03680.
* Glycine <=> L-Serine. 5,10-Methylenetetrahydrofolate + Glycine + H2O <=> Tetrahydrofolate + L-Serine (R00945, EC 2.1.2.1). Catalysed by glycine hydroxymethyltransferase: EJ103_03685.
* L-Serine => Pyruvate. L-Serine <=> Pyruvate + Ammonia (R00220, EC 4.3.1.19). Catalysed by threonine dehydratase: ilvA (EJ103_01385).
* Choline => Betaine aldehyde. Choline + Acceptor <=> Betaine aldehyde + Reduced acceptor (R01025, EC 1.1.99.1). Catalysed by choline dehydrogenase: betA (EJ103_17225).
* [Protein]-S8-aminomethyldihydrolipoyllysine + Tetrahydrofolate <=> Dihydrolipoylprotein + 5,10-Methylenetetrahydrofolate + Ammonia (R04125, EC 2.1.2.10). Catalysed by glycine cleavage system T protein (aminomethyltransferase): gcvT (EJ103_13575).
* Glycine <=> L-2-Amino-3-oxobutanoic acid. Acetyl-CoA + Glycine <=> CoA + L-2-Amino-3-oxobutanoic acid (R00371, EC 2.3.1.29). Catalysed by glycine C-acetyltransferase: EJ103_03895.
* L-Threonine => 2-Oxobutanoate. L-Threonine <=> 2-Oxobutanoate + Ammonia (R00996, EC 4.3.1.19). Catalysed by threonine dehydratase: ilvA.
* 2-Phospho-D-glycerate <=> 3-Phospho-D-glycerate (R01518, EC 5.4.2.12). Catalysed by 2,3-bisphosphoglycerate-independent phosphoglycerate mutase: EJ103_14420.

## Other genes on the map
* gcvH (EJ103_13570): glycine cleavage system H protein [K02437]

The pathway described above: Glycine, serine and threonine metabolism - Pseudoalteromonas sp. Xi13
KEGG pathway pxsi00260
Class: Metabolism > Amino acid metabolism

Serine is derived from 3-phospho-D-glycerate, an intermediate of glycolysis, and glycine is derived from serine. Threonine is an essential amino acid, which animals cannot synthesize. In bacteria and plants, threonine is derived from aspartate.

## Modules complete in this genome
* Serine biosynthesis, glycerate-3P => serine (M00020)
